119857.297 (emmamglass/PATHGENN): Selenocompound metabolism
Organism: Francisella tularensis subsp. holarctica
4 reactions and 14 genes.
The model file names no subsystems; reactions are grouped by the subsystem or pathway that their identifiers have in BiGG, VMH, KEGG or MetaCyc, so a group may be only a fragment of its pathway.
Gene identifiers with a prefix, such as bja:bll1475, appear to be sequence matches in KEGG and can belong to other species.

1. ATP:selenate adenylyltransferase, EC 2.7.7.4
   Selenate + ATP ⇌ PPi + Adenylylselenate  (cytosol)
   Genes: bja:bll1475 or brk:CWS35_01960 or ftl:FTL_1035 or ftl:FTL_1034 or arn:CGK93_17580 or gbm:Gbem_1629 or hna:Hneap_1498 or pmob:HG718_01310

2. Hydrogen selenide:NADP+ oxidoreductase, EC 1.8.1.-, 1.8.1.9
   Selenite + 3 NADPH + 4 H+ ⇌ Selenide + 3 H2O + 3 NADP  (cytosol)
   Genes: cthm:CFE_1006 or mkn:MKAN_27165 or ftl:FTL_1571 or haly:HYG82_07210

3. Selenide,Water Dikinase, EC 2.7.9.3
   H2O + ATP + Selenide ⇌ Selenophosphate + Phosphate + AMP + H+  (cytosol)
   Genes: mic:Mic7113_5871 or metu:GNH96_04815

4. methaneselenol:NADP+ oxidoreductase, EC 1.8.1.9
   Methylselenic acid + 2 NADPH + 3 H+ ⇌ Methaneselenol + 2 H2O + 2 NADP  (cytosol)
   Genes: cthm:CFE_1006 or mkn:MKAN_27165 or ftl:FTL_1571 or haly:HYG82_07210